Cardiolipin Biosynthesis CL(22:5(4Z,7Z,10Z,13Z,16Z)/22:5(4Z,7Z,10Z,13Z,16Z)/14:0/18:4(6Z,9Z,12Z,15Z)) (SMP0340631)

Organism: Mus musculus
Category: Metabolite Pathway / Metabolic

Description
Cardiolipin (CL) is an important component of the inner mitochondrial membrane where it constitutes about 20% of the total lipid composition. It is essential for the optimal function of numerous enzymes that are involved in mitochondrial energy metabolism (Wikipedia). Cardiolipin biosynthesis occurs mainly in the mitochondria, but there also exists an alternative synthesis route for CDP-diacylglycerol that takes place in the endoplasmic reticulum. This second route may supplement this pathway. All membrane-localized enzymes are coloured dark green in the image. First, dihydroxyacetone phosphate (or glycerone phosphate) from glycolysis is used by the cytosolic enzyme glycerol-3-phosphate dehydrogenase [NAD(+)] to synthesize sn-glycerol 3-phosphate. Second, the mitochondrial outer membrane enzyme glycerol-3-phosphate acyltransferase esterifies an acyl-group to the sn-1 position of sn-glycerol 3-phosphate to form 1-acyl-sn-glycerol 3-phosphate (lysophosphatidic acid or LPA). Third, the enzyme 1-acyl-sn-glycerol-3-phosphate acyltransferase converts LPA into phosphatidic acid (PA or 1,2-diacyl-sn-glycerol 3-phosphate) by esterifying an acyl-group to the sn-2 position of the glycerol backbone. PA is then transferred to the inner mitochondrial membrane to continue cardiolipin synthesis. Fourth, magnesium-dependent phosphatidate cytidylyltransferase catalyzes the conversion of PA into CDP-diacylglycerol. Fifth, CDP-diacylglycerol--glycerol-3-phosphate 3-phosphatidyltransferase synthesizes phosphatidylglycerophosphate (PGP). Sixth, phosphatidylglycerophosphatase and protein-tyrosine phosphatase dephosphorylates PGP to form phosphatidylglycerol (PG). Last, cardiolipin synthase catalyzes the synthesis of cardiolipin by transferring a phosphatidyl group from a second CDP-diacylglycerol to PG. It requires a divalent metal cation cofactor.

Proteins
Glycerol-3-phosphate dehydrogenase [NAD(+)], cytoplasmic (Gpd1, P13707); Glycerol-3-phosphate dehydrogenase [NAD(+)], cytoplasmic (Gpd1, Q5DTS5); 1-Acyl-sn-glycerol-3-phosphate acyltransferase epsilon (Agpat5, Q9D1E8); 1-acyl-sn-glycerol-3-phosphate acyltransferase epsilon (Agpat5, Q8CGN6); Phosphatidate cytidylyltransferase 2 (Cds2, Q99L43); Phosphatidate cytidylyltransferase 2 (Cds2, Q6NSU1); CDP-diacylglycerol--glycerol-3-phosphate 3-phosphatidyltransferase, mitochondrial (Pgs1, Q8BHF7); CDP-diacylglycerol--glycerol-3-phosphate 3-phosphatidyltransferase, mitochondrial (Pgs1, Q8R4R7); Phosphatidylglycerophosphatase and protein-tyrosine phosphatase 1 (Ptpmt1, Q66GT5); Phosphatidylglycerophosphatase and protein-tyrosine phosphatase 1 (Ptpmt1, Q9D622); Glycerol-3-phosphate acyltransferase; Cardiolipin synthase

Genes in the diagram
Gpam, Crls1

Metabolites
CDP-DG(22:5(4Z,7Z,10Z,13Z,16Z)/22:5(4Z,7Z,10Z,13Z,16Z)); Coenzyme A; Cytidine monophosphate; Cytidine triphosphate; Dihydroxyacetone phosphate; Glycerol 3-phosphate; Hydrogen Ion; LysoPA(22:5(4Z,7Z,10Z,13Z,16Z)/0:0); NAD; NADH; Osbondoyl-CoA; PA(22:5(4Z,7Z,10Z,13Z,16Z)/22:5(4Z,7Z,10Z,13Z,16Z)); PG(16:0/16:0); PGP(22:5(4Z,7Z,10Z,13Z,16Z)/22:5(4Z,7Z,10Z,13Z,16Z)); Phosphate; Pyrophosphate; Water

Reactions among these elements
1. Dihydroxyacetone phosphate + NADH => Glycerol 3-phosphate + NAD; catalyst: Glycerol-3-phosphate dehydrogenase [NAD(+)], cytoplasmic (Gpd1)
2. Osbondoyl-CoA + Glycerol 3-phosphate => Coenzyme A + LysoPA(22:5(4Z,7Z,10Z,13Z,16Z)/0:0); catalyst: Glycerol-3-phosphate acyltransferase (Gpam)
3. LysoPA(22:5(4Z,7Z,10Z,13Z,16Z)/0:0) + Osbondoyl-CoA => PA(22:5(4Z,7Z,10Z,13Z,16Z)/22:5(4Z,7Z,10Z,13Z,16Z)) + Coenzyme A; catalyst: 1-Acyl-sn-glycerol-3-phosphate acyltransferase epsilon (Agpat5)
4. Cytidine triphosphate + PA(22:5(4Z,7Z,10Z,13Z,16Z)/22:5(4Z,7Z,10Z,13Z,16Z)) => Pyrophosphate + CDP-DG(22:5(4Z,7Z,10Z,13Z,16Z)/22:5(4Z,7Z,10Z,13Z,16Z)); catalyst: Phosphatidate cytidylyltransferase 2 (Cds2)
5. CDP-DG(22:5(4Z,7Z,10Z,13Z,16Z)/22:5(4Z,7Z,10Z,13Z,16Z)) + Glycerol 3-phosphate => PGP(22:5(4Z,7Z,10Z,13Z,16Z)/22:5(4Z,7Z,10Z,13Z,16Z)) + Cytidine monophosphate; catalyst: CDP-diacylglycerol--glycerol-3-phosphate 3-phosphatidyltransferase, mitochondrial (Pgs1)

References
PMID 3027100, PMID 3755721, PMID 3015943, PMID 1721057, PMID 16682971, PMID 16141072